dTDP-L-rhamnose biosynthesis in an organism or community that the file does not name
Subsystem of Merdicola_sp001915925_corn_gapFilled_adapted (ParkinsonLab/Chicken_microbiome), a genome-scale metabolic model of an organism or community that the file does not name. It holds 5 reactions and 1 gene.

1. alpha-D-Glucose 1-phosphate 1,6-phosphomutase (rxn00704_c0), EC 5.4.2.2, 2.7.5.1
   Glucose-1-phosphate ⇌ D-glucose-6-phosphate  (cytosol)
   Genes: k141_767_702_2261

2. D-Ribose 1,5-phosphomutase (rxn00778_c0), EC 5.4.2.2, 2.7.5.1
   Ribose 1-phosphate ⇌ ribose-5-phosphate  (cytosol)
   Genes: k141_767_702_2261

3. alpha-D-Hexose 1-phosphate 1,6-phosphomutase (rxn02379_c0), EC 5.4.2.2, 2.7.5.1
   alpha-D-Hexose 1-phosphate ⇌ alpha-D-Hexose 6-phosphate  (cytosol)
   Genes: k141_767_702_2261

4. alpha-D-glucose 1,6-phosphomutase (rxn12204_c0), EC 5.4.2.2, 2.7.5.1
   Glucose-1-phosphate ⇌ beta-D-Glucose 6-phosphate  (cytosol)
   Genes: k141_767_702_2261

5. D-Ribose 1,5-phosphomutase (rxn15115_c0), EC 5.4.2.2, 2.7.5.1
   Ribose 1-phosphate ⇌ alpha-D-Ribose 5-phosphate  (cytosol)
   Genes: k141_767_702_2261